Anaplerotic Reactions in an organism or community that the file does not name
Subsystem of SRR9220552.asm1 (Gibbons-Lab/2021_microbiome_course_data), a genome-scale metabolic model of an organism or community that the file does not name. It holds 3 reactions and 4 genes.
The model file names no subsystems; reactions are grouped by the subsystem or pathway that their identifiers have in BiGG, VMH, KEGG or MetaCyc, so a group may be only a fragment of its pathway.

- H2O + Diphosphate -> H+ + 2 Phosphate in the cytosol. Inorganic diphosphatase (EC 3.6.1.1), encoded by k141_14_35 or k141_33_633 or k141_33_873. Rhea 24576, 24577; KEGG R00004; MetaNetX MNXR100808.
- H2O + Inorganic triphosphate -> H+ + Phosphate + Diphosphate in the cytosol. Inorganic triphosphatase (EC 3.6.1.25), encoded by k141_33_633. Rhea 14157, 14158; KEGG R00138; MetaNetX MNXR103069.
- CO2 + H2O + Phosphoenolpyruvate -> H+ + Oxaloacetate + Phosphate in the cytosol. Phosphoenolpyruvate carboxylase (EC 4.1.1.31), encoded by k141_20_38. Rhea 23072, 23073; KEGG R00345; MetaNetX MNXR103096.

Genes: k141_14_35, k141_33_633, k141_33_873, k141_20_38